AGORA 1.03 Bacteroides sp. 2_1_22: Nucleotide salvage pathway
Organism: Bacteroides sp. 2_1_22
4 reactions and 3 genes.

reaction | equation | compartment | EC | gene rule | PMID
Adenine Phosphoribosyltransferase | Adenine + 5-Phospho-alpha-D-ribose 1-diphosphate -> AMP + Diphosphate | cytosol | 2.4.2.7, 2.4.2.8 | 469588.3.peg.379 | -
Guanine Phosphoribosyltransferase | Guanine + 5-Phospho-alpha-D-ribose 1-diphosphate -> GMP + Diphosphate | cytosol | 2.4.2.22, 2.4.2.7, 2.4.2.8 | 469588.3.peg.3668 | -
Hypoxanthine Phosphoribosyltransferase (Hypoxanthine) | Hypoxanthine + 5-Phospho-alpha-D-ribose 1-diphosphate -> IMP + Diphosphate | cytosol | 2.4.2.8 | 469588.3.peg.3668 | -
uracil phosphoribosyltransferase | 5-Phospho-alpha-D-ribose 1-diphosphate + uracil -> Diphosphate + UMP | cytosol | 2.4.2.9 | 469588.3.peg.829 | -